One subsystem of Fischerella-sp-NIES-3754 (paromita98/RECONSTRUCTION-OF-GENOME-SCALE-METABOLIC-MODEL), a genome-scale metabolic model of an organism or community that the file does not name: 12 reactions and 2 genes.

1. L-Tryptophan:2-oxoglutarate aminotransferase, EC 2.6.1.1, 2.6.1.57, 2.6.1.27
   2-Oxoglutarate + L-Tryptophan <=> L-Glutamate + Indolepyruvate  (cytosol)
   Genes: NZ_AP017305_1_3475754_3476911

2. 5-Hydroxy-L-tryptophan:2-oxoglutarate aminotransferase, EC 2.6.1.1, 2.6.1.57, 2.6.1.27
   2-Oxoglutarate + 5-Hydroxy-L-tryptophan <=> L-Glutamate + 5-Hydroxyindolepyruvate  (cytosol)
   Genes: NZ_AP017305_1_3475754_3476911

3. Indolelactate:NAD+ oxidoreductase, EC 1.1.1.110, 1.1.1.222
   NAD + Indolelactate <=> H+ + NADH + Indolepyruvate  (cytosol)
   Genes: NZ_AP017305_1_2850435_2851367

4. Phenyllactate:NAD+ oxidoreductase, EC 1.1.1.110, 1.1.1.222
   NAD + PLCT <=> H+ + NADH + Phenylpyruvate  (cytosol)
   Genes: NZ_AP017305_1_2850435_2851367

5. Phenyllactate:NADP+ oxidoreductase, EC 1.1.1.110, 1.1.1.222
   NADP + PLCT <=> H+ + NADPH + Phenylpyruvate  (cytosol)
   Genes: NZ_AP017305_1_2850435_2851367

6. 4-hydroxyphenyllactate:NAD+ oxidoreductase, EC 1.1.1.110, 1.1.1.222
   NAD + HPL <=> H+ + NADH + p-hydroxyphenylpyruvate  (cytosol)
   Genes: NZ_AP017305_1_2850435_2851367

7. (R)-3-(4-hydroxyphenyl)lactate:NAD+ 2-oxidoreductase, EC 1.1.1.110, 1.1.1.222
   NAD + (R)-3-(4-Hydroxyphenyl)lactate <=> H+ + NADH + p-hydroxyphenylpyruvate  (cytosol)
   Genes: NZ_AP017305_1_2850435_2851367

8. 4-Hydroxyphenyllactate:NADP+ oxidoreductase, EC 1.1.1.110, 1.1.1.222
   NADP + HPL <=> H+ + NADPH + p-hydroxyphenylpyruvate  (cytosol)
   Genes: NZ_AP017305_1_2850435_2851367

9. (R)-3-(4-hydroxyphenyl)lactate:NADP+ 2-oxidoreductase, EC 1.1.1.110, 1.1.1.222
   NADP + (R)-3-(4-Hydroxyphenyl)lactate <=> H+ + NADPH + p-hydroxyphenylpyruvate  (cytosol)
   Genes: NZ_AP017305_1_2850435_2851367

10. (E)-cinnamoyl-CoA:(R)-phenyllactate CoA-transferase, EC 2.8.3.17
   H+ + PLCT + Cinnamoyl-CoA => (E)-Cinnamate + (R)-Phenyllactyl-CoA  (cytosol)

11. 3-(aryl)acryloyl-CoA:(R)-3-(aryl)lactate CoA-transferase, EC 2.8.3.17
   Indolelactate + (E)-3-(indol-3-yl)acryloyl-CoA <=> (R)-3-(indol-3-yl)lactoyl-CoA + (2E)-3-(1H-indol-3-yl)prop-2-enoate  (cytosol)

12. 3-(aryl)acryloyl-CoA:(R)-3-(aryl)lactate CoA-transferase, EC 2.8.3.17
   4-Coumaroyl-CoA + (R)-3-(4-Hydroxyphenyl)lactate <=> 4-Coumarate + (2R)-2-hydroxy-3-(4-hydroxyphenyl)propanoyl-CoA  (cytosol)

Subsystem: PWY-8017-2